MAG9 (Sahak212/metabolic_models): linoleate biosynthesis II (animals)
Organism: an organism or community that the file does not name
33 reactions and 1 gene.

1. Butanoate:CoA ligase (AMP-forming) (rxn00873_c0), EC 6.2.1.2, 6.2.1.3
   ATP + CoA + Butyrate => PPi + H+ + AMP + Butyryl-CoA  (cytosol)
   Genes: contig_201_pilon_pilon_773560_771998
   KEGG R01176; MetaNetX MNXR106852

2. Palmitate:CoA ligase (AMP-forming) (rxn00947_c0), EC 6.2.1.2, 6.2.1.3
   ATP + CoA + Palmitate => PPi + H+ + AMP + Palmitoyl-CoA  (cytosol)
   Genes: contig_201_pilon_pilon_773560_771998
   KEGG R01280; MetaNetX MNXR99153

3. FACOAL140(ISO) (rxn05247_c0), EC 6.2.1.2, 6.2.1.3
   ATP + CoA + fa1 => PPi + AMP + fa1coa  (cytosol)
   Genes: contig_201_pilon_pilon_773560_771998

4. FACOAL150(anteiso) (rxn05248_c0), EC 6.2.1.2, 6.2.1.3
   ATP + CoA + fa4 => PPi + AMP + fa4coa  (cytosol)
   Genes: contig_201_pilon_pilon_773560_771998

5. FACOAL150(ISO) (rxn05249_c0), EC 6.2.1.2, 6.2.1.3
   ATP + CoA + fa3 => PPi + AMP + fa3coa  (cytosol)
   Genes: contig_201_pilon_pilon_773560_771998

6. FACOAL160(ISO) (rxn05250_c0), EC 6.2.1.2, 6.2.1.3
   ATP + CoA + fa6 => PPi + AMP + fa6coa  (cytosol)
   Genes: contig_201_pilon_pilon_773560_771998

7. FACOAL170(anteiso) (rxn05251_c0), EC 6.2.1.2, 6.2.1.3
   ATP + CoA + fa12 => PPi + AMP + fa12coa  (cytosol)
   Genes: contig_201_pilon_pilon_773560_771998

8. FACOAL170(ISO) (rxn05252_c0), EC 6.2.1.2, 6.2.1.3
   ATP + CoA + fa11 => PPi + AMP + fa11coa  (cytosol)
   Genes: contig_201_pilon_pilon_773560_771998

9. acyl-coenzyme A ligase (rxn05736_c0), EC 6.2.1.2, 6.2.1.3
   ATP + CoA + Myristic acid => PPi + H+ + AMP + Myristoyl-CoA  (cytosol)
   Genes: contig_201_pilon_pilon_773560_771998

10. fatty-acid-CoA ligase (decanoate transport via vectoral Co-A coupling) (rxn08448_c0), EC 6.2.1.2, 6.2.1.3
   ATP [cytosol] + CoA [cytosol] + H+ [extracellular space] + Decanoate [extracellular space] => PPi [cytosol] + 2 H+ [cytosol] + AMP [cytosol] + Decanoyl-CoA [cytosol]
   Genes: contig_201_pilon_pilon_773560_771998

11. fatty-acid-CoA ligase (dodecanoate transport via vectoral Co-A coupling) (rxn08449_c0), EC 6.2.1.2, 6.2.1.3
   ATP [cytosol] + CoA [cytosol] + H+ [extracellular space] + ddca [extracellular space] => PPi [cytosol] + 2 H+ [cytosol] + AMP [cytosol] + Lauroyl-CoA [cytosol]
   Genes: contig_201_pilon_pilon_773560_771998

12. fatty-acid-CoA ligase (tetradecanoate transport via vectoral Co-A coupling) (rxn08450_c0), EC 6.2.1.2, 6.2.1.3
   ATP [cytosol] + CoA [cytosol] + H+ [extracellular space] + Myristic acid [extracellular space] => PPi [cytosol] + 2 H+ [cytosol] + AMP [cytosol] + Myristoyl-CoA [cytosol]
   Genes: contig_201_pilon_pilon_773560_771998

13. fatty-acid-CoA ligase (tetradecenoate transport via vectoral Co-A coupling) (rxn08451_c0), EC 6.2.1.2, 6.2.1.3
   ATP [cytosol] + CoA [cytosol] + H+ [extracellular space] + tetradecenoate [extracellular space] => PPi [cytosol] + H+ [cytosol] + AMP [cytosol] + Tetradecenoyl-CoA [cytosol]
   Genes: contig_201_pilon_pilon_773560_771998

14. fatty-acid-CoA ligase (hexadecanoate transport via vectoral Co-A coupling) (rxn08452_c0), EC 6.2.1.2, 6.2.1.3
   ATP [cytosol] + CoA [cytosol] + H+ [extracellular space] + Palmitate [extracellular space] => PPi [cytosol] + 2 H+ [cytosol] + AMP [cytosol] + Palmitoyl-CoA [cytosol]
   Genes: contig_201_pilon_pilon_773560_771998

15. fatty-acid-CoA ligase (hexadecenoate transport via vectoral Co-A coupling) (rxn08453_c0), EC 6.2.1.2, 6.2.1.3
   ATP [cytosol] + CoA [cytosol] + H+ [extracellular space] + hexadecenoate [extracellular space] => PPi [cytosol] + H+ [cytosol] + AMP [cytosol] + Hexadecenoyl-CoA [cytosol]
   Genes: contig_201_pilon_pilon_773560_771998

16. fatty-acid-CoA ligase (octadecanoate transport via vectoral Co-A coupling) (rxn08454_c0), EC 6.2.1.2, 6.2.1.3
   ATP [cytosol] + CoA [cytosol] + H+ [extracellular space] + ocdca [extracellular space] => PPi [cytosol] + 2 H+ [cytosol] + AMP [cytosol] + strcoa [cytosol]
   Genes: contig_201_pilon_pilon_773560_771998

17. fatty-acid-CoA ligase (octadecenoate transport via vectoral Co-A coupling) (rxn08455_c0), EC 6.2.1.2, 6.2.1.3
   ATP [cytosol] + CoA [cytosol] + H+ [extracellular space] + octadecenoate [extracellular space] => PPi [cytosol] + H+ [cytosol] + AMP [cytosol] + Octadecenoyl-CoA [cytosol]
   Genes: contig_201_pilon_pilon_773560_771998

18. fatty-acid-CoA ligase (hexanoate transport via vectoral Co-A coupling) (rxn08456_c0), EC 6.2.1.2, 6.2.1.3
   ATP [cytosol] + CoA [cytosol] + H+ [extracellular space] + Hexanoate [extracellular space] => PPi [cytosol] + 2 H+ [cytosol] + AMP [cytosol] + Hexanoyl-CoA [cytosol]
   Genes: contig_201_pilon_pilon_773560_771998

19. fatty-acid-CoA ligase (octanoate transport via vectoral Co-A coupling) (rxn08457_c0), EC 6.2.1.2, 6.2.1.3
   ATP [cytosol] + CoA [cytosol] + H+ [extracellular space] + octanoate [extracellular space] => PPi [cytosol] + 2 H+ [cytosol] + AMP [cytosol] + Octanoyl-CoA [cytosol]
   Genes: contig_201_pilon_pilon_773560_771998

20. octanoyl-CoA ligase (rxn09444_c0), EC 6.2.1.2, 6.2.1.3
   ATP + CoA + octanoate => PPi + H+ + AMP + Octanoyl-CoA  (cytosol)
   Genes: contig_201_pilon_pilon_773560_771998
   MetaNetX MNXR99205

21. fatty-acid--CoA ligase (octadecynoate) (rxn09447_c0), EC 6.2.1.2, 6.2.1.3
   ATP + CoA + octadecynoate => PPi + AMP + Octadecynoyl-CoA  (cytosol)
   Genes: contig_201_pilon_pilon_773560_771998

22. acyl-coenzyme A ligase (rxn09449_c0), EC 6.2.1.2, 6.2.1.3
   ATP + CoA + ocdca => PPi + H+ + AMP + strcoa  (cytosol)
   Genes: contig_201_pilon_pilon_773560_771998
   MetaNetX MNXR99164

23. acyl-coenzyme A ligase (rxn09452_c0), EC 6.2.1.2, 6.2.1.3
   ATP + CoA + ddca => PPi + H+ + AMP + Lauroyl-CoA  (cytosol)
   Genes: contig_201_pilon_pilon_773560_771998
   MetaNetX MNXR120051

24. fatty-acid--CoA ligase (decanoate), peroxisomal (rxn09453_c0), EC 6.2.1.2, 6.2.1.3
   ATP + CoA + Decanoate => PPi + H+ + AMP + Decanoyl-CoA  (cytosol)
   Genes: contig_201_pilon_pilon_773560_771998
   MetaNetX MNXR118203

25. fatty-acid--CoA ligase (Iso-C16:1) (rxn10019_c0), EC 6.2.1.2, 6.2.1.3
   ATP + CoA + Fatty acid (Iso-C16:1) <=> PPi + H+ + AMP + Iso-C16:1 CoA  (cytosol)
   Genes: contig_201_pilon_pilon_773560_771998

26. fatty-acid--CoA ligase (anteiso-C17:1) (rxn10020_c0), EC 6.2.1.2, 6.2.1.3
   ATP + CoA + Fatty acid (Anteiso-C17:1) <=> PPi + H+ + AMP + Anteiso-C17:1 CoA  (cytosol)
   Genes: contig_201_pilon_pilon_773560_771998

27. fatty-acid--CoA ligase (Iso-C17:1) (rxn10021_c0), EC 6.2.1.2, 6.2.1.3
   ATP + CoA + Fatty acid (Iso-C17:1) <=> PPi + H+ + AMP + Iso-C17:1 CoA  (cytosol)
   Genes: contig_201_pilon_pilon_773560_771998

28. fatty-acid--CoA ligase (Iso-C14:0) (rxn10404_c0), EC 6.2.1.2, 6.2.1.3
   ATP + CoA + fa1 => PPi + AMP + Iso-C14:0 CoA  (cytosol)
   Genes: contig_201_pilon_pilon_773560_771998

29. fatty-acid--CoA ligase (anteiso-C15:0) (rxn10405_c0), EC 6.2.1.2, 6.2.1.3
   ATP + CoA + fa4 => PPi + AMP + Anteiso-C15:0 CoA  (cytosol)
   Genes: contig_201_pilon_pilon_773560_771998

30. fatty-acid--CoA ligase (Iso-C15:0) (rxn10406_c0), EC 6.2.1.2, 6.2.1.3
   ATP + CoA + fa3 => PPi + AMP + Iso-C15:0 CoA  (cytosol)
   Genes: contig_201_pilon_pilon_773560_771998

31. fatty-acid--CoA ligase (Iso-C16:0) (rxn10407_c0), EC 6.2.1.2, 6.2.1.3
   ATP + CoA + fa6 => PPi + AMP + Iso-C16:0 CoA  (cytosol)
   Genes: contig_201_pilon_pilon_773560_771998

32. fatty-acid--CoA ligase (Iso-C17:0) (rxn10409_c0), EC 6.2.1.2, 6.2.1.3
   ATP + CoA + fa11 => PPi + AMP + Iso-C17:0 CoA  (cytosol)
   Genes: contig_201_pilon_pilon_773560_771998

33. acyl coa transferase (c18:1(c9)) (rxn12282_c0), EC 6.2.1.2, 6.2.1.3
   ATP + CoA + Oleate => PPi + H+ + AMP + cis-octadec-9-enoyl-coa  (cytosol)
   Genes: contig_201_pilon_pilon_773560_771998
   MetaNetX MNXR122919